Inorganic Ion Transport and Metabolism in Bacillus subtilis subsp. subtilis str. 168
Subsystem of Mergem of iYO844 translated to bigg (mergem v1.1.0) (felipeg210303/B.-subtilis-FBA), a genome-scale metabolic model of Bacillus subtilis subsp. subtilis str. 168. It holds 5 reactions and 4 genes.
The model file names no subsystems; reactions are grouped by the subsystem or pathway that their identifiers have in BiGG, VMH, KEGG or MetaCyc, so a group may be only a fragment of its pathway.

1. FmnRD dependent monooxygenase  methanesulfonate (FDMO), EC 1.14.14.5
   Flavin mononucleotide reduced + Methanesulfonate + O2 → Formaldehyde + FMN + H2O + H+ + Sulfite  (cytosol)
   Genes: ssuD

2. FMN dependent monooxygenase  butanesulfonate (FDMO2), EC 1.14.14.34, 1.14.14.5, 1.14.14.
   Butanesulfonate + Flavin mononucleotide reduced + O2 → Butanal + FMN + H2O + H+ + Sulfite  (cytosol)
   Genes: ssuD

3. FMN dependent monooxygenase  taurine (FDMO4), EC 1.14.14.5
   Flavin mononucleotide reduced + O2 + Taurine C2H7NO3S → Aminoacetaldehyde + FMN + H2O + H+ + Sulfite  (cytosol)
   Genes: ssuD

4. FMN dependent monooxygenase  isethionate (FDMO6)
   Flavin mononucleotide reduced + Isethionate + O2 → FMN + Glycolaldehyde + H2O + H+ + Sulfite  (cytosol)
   Genes: ssuD

5. Iron (II) transport via ABC system (FE2abcpp)
   ATP [cytosol] + Fe2+ [extracellular space] + H2O [cytosol] → ADP [cytosol] + Fe2+ [cytosol] + H+ [cytosol] + Phosphate [cytosol]
   Genes: feuA and feuB and feuC